WT (anicetdji/metabolic-modelling): Pentose phosphate pathway
Organism: Escherichia coli str. K-12 substr. MG1655
12 reactions and 14 genes.
The model file names no subsystems; reactions are grouped by the subsystem or pathway that their identifiers have in BiGG, VMH, KEGG or MetaCyc, so a group may be only a fragment of its pathway.

reaction | equation | compartment | EC | gene rule | PMID
G6PDH2r: Glucose 6-phosphate dehydrogenase | D-Glucose 6-phosphate + Nicotinamide adenine dinucleotide phosphate ⇌ 6-phospho-D-glucono-1,5-lactone + H+ + Nicotinamide adenine dinucleotide phosphate - reduced | cytosol | 1.1.1.363, 1.1.1.49 | zwf [b1852] | -
PGL: 6-phosphogluconolactonase | 6-phospho-D-glucono-1,5-lactone + H2O → 6-Phospho-D-gluconate + H+ | cytosol | 3.1.1.31 | pgl [b0767] | -
EDD: 6-phosphogluconate dehydratase | 6-Phospho-D-gluconate → 2-Dehydro-3-deoxy-D-gluconate 6-phosphate + H2O | cytosol | 4.2.1.12 | edd [b1851] | -
EDA: 2-dehydro-3-deoxy-phosphogluconate aldolase | 2-Dehydro-3-deoxy-D-gluconate 6-phosphate → Glyceraldehyde 3-phosphate + Pyruvate | cytosol | 4.1.2.14, 4.1.2.55 | eda [b1850] | -
TALA: Transaldolase | Glyceraldehyde 3-phosphate + Sedoheptulose 7-phosphate ⇌ D-Erythrose 4-phosphate + D-Fructose 6-phosphate | cytosol | 2.2.1.2 | talB [b0008] or talA [b2464] | -
FBA3: Sedoheptulose 1,7-bisphosphate D-glyceraldehyde-3-phosphate-lyase | Sedoheptulose 1,7-bisphosphate ⇌ Dihydroxyacetone phosphate + D-Erythrose 4-phosphate | cytosol | 4.1.2, 4.1.2.13 | fbaA [b2925] | -
TKT2: Transketolase | D-Erythrose 4-phosphate + D-Xylulose 5-phosphate ⇌ D-Fructose 6-phosphate + Glyceraldehyde 3-phosphate | cytosol | 2.2.1.1 | tktA [b2935] or tktB [b2465] | -
TKT1: Transketolase | Alpha-D-Ribose 5-phosphate + D-Xylulose 5-phosphate ⇌ Glyceraldehyde 3-phosphate + Sedoheptulose 7-phosphate | cytosol | 2.2.1.1 | tktA [b2935] or tktB [b2465] | -
PFK_3: Phosphofructokinase (s7p) | ATP + Sedoheptulose 7-phosphate → ADP + H+ + Sedoheptulose 1,7-bisphosphate | cytosol | 2.7.1, 2.7.1.11 | pfkA [b3916] | -
GND: Phosphogluconate dehydrogenase | 6-Phospho-D-gluconate + Nicotinamide adenine dinucleotide phosphate → CO2 + Nicotinamide adenine dinucleotide phosphate - reduced + D-Ribulose 5-phosphate | cytosol | 1.1.1.351, 1.1.1.44 | gnd [b2029] | -
RPE: Ribulose 5-phosphate 3-epimerase | D-Ribulose 5-phosphate ⇌ D-Xylulose 5-phosphate | cytosol | 5.1.3.1 | rpe [b3386] | -
RPI: Ribose-5-phosphate isomerase | Alpha-D-Ribose 5-phosphate ⇌ D-Ribulose 5-phosphate | cytosol | 5.3.1.6 | rpiA [b2914] or rpiB [b4090] | -